One subsystem of Path2Models BMID000000141019, a genome-scale metabolic model of Segniliparus rotundus (strain ATCC BAA-972 / CDC 1076 / CIP 108378 / DSM 44985 / JCM 13578): 17 reactions and 15 genes.
The model assigns no subsystems; reactions are grouped by the KEGG pathway of their KEGG reaction, so a group may be only a fragment of its pathway. Arrows are two-way because the pipeline did not curate directions.

1. 1D-myo-inositol-3-phosphate lyase (isomerizing), EC 5.5.1.4
   beta-D-glucose 6-phosphate(2-) ⇌ 1D-myo-inositol 3-phosphate(2-)  (intracellular)
   Genes: Srot_0275 or MetaCyc_GHEU_283_MONOMER

2. 1D-myo-Inositol 3-phosphate phosphohydrolase, EC 3.1.3.25
   H2O + 1D-myo-inositol 3-phosphate(2-) ⇌ myo-inositol + phosphate  (intracellular)
   Genes: Srot_0963 or Srot_1953 or MetaCyc_GHEU_987_MONOMER or MetaCyc_GHEU_1989_MONOMER or MetaCyc_GHEU_2680_MONOMER

3. dTDP-6-deoxy-L-talose:NADP+ 4-oxidoreductase, EC 1.1.1.133, 1.1.1.134
   H(+) + dTDP-4-dehydro-6-deoxy-L-mannose(2-) + NADPH ⇌ NADP(+) + dTDP-6-deoxy-beta-L-mannose  (intracellular)
   Genes: Srot_2675 or MetaCyc_GHEU_2718_MONOMER

4. R05516
   dTDP-6-deoxy-beta-L-mannose ⇌ dTDP-L-dihydrostreptose(2-)  (intracellular)

5. dTDP-L-dihydrostreptose:streptidine-6-phosphate dihydrostreptosyltransferase, EC 2.4.2.27
   H(+) + dTDP + O-(1->4)-alpha-L-dihydrostreptosylstreptidine 6-phosphate zwitterion ⇌ streptidine 6-phosphate + dTDP-L-dihydrostreptose(2-)  (intracellular)

6. R05547
   1D-3-amino-1-guanidino-1,3-dideoxy-scyllo-inositol 6-phosphate + L-argininium(1+) ⇌ L-ornithinium(1+) + streptidine 6-phosphate  (intracellular)

7. L-Arginine:1-amino-1-deoxy-scyllo-inositol-4-phosphate amindinotransferase, EC 2.1.4.2
   L-ornithinium(1+) + 1-guanidino-1-deoxy-scyllo-inositol 4-phosphate(1-) ⇌ 1-ammonio-1-deoxy-scyllo-inositol 4-phosphate(1-) + L-argininium(1+)  (intracellular)

8. ATP:1-amino-1-deoxy-scyllo-inositol 4-phosphotransferase, EC 2.7.1.65
   H(+) + 1-ammonio-1-deoxy-scyllo-inositol 4-phosphate(1-) + ADP ⇌ 1-ammonio-1-deoxy-scyllo-inositol + ATP  (intracellular)

9. dTDP-4-dehydro-6-deoxy-D-glucose 3,5-epimerase, EC 5.1.3.13
   dTDP-4-dehydro-6-deoxy-L-mannose(2-) ⇌ dTDP-4-dehydro-6-deoxy-alpha-D-glucose  (intracellular)
   Genes: Srot_2262 or MetaCyc_GHEU_2303_MONOMER

10. dTDPglucose 4,6-hydro-lyase, EC 4.2.1.46
   H2O + dTDP-4-dehydro-6-deoxy-alpha-D-glucose ⇌ dTDP-alpha-D-glucose  (intracellular)
   Genes: Srot_2264 or MetaCyc_GHEU_2305_MONOMER

11. dTTP:alpha-D-glucose-1-phosphate thymidylyltransferase, EC 2.7.7.24, 2.7.7.33
   H(+) + diphosphate(3-) + dTDP-alpha-D-glucose ⇌ H(+) + dTTP(3-) + alpha-D-glucose 1-phosphate(2-)  (intracellular)
   Genes: Srot_2263 or MetaCyc_GHEU_2304_MONOMER

12. ATP:1D-1-guanidino-3-amino-1,3-dideoxy-scyllo-inositol 6-phosphotransferase, EC 2.7.1.-
   H(+) + 1D-3-amino-1-guanidino-1,3-dideoxy-scyllo-inositol 6-phosphate + ADP ⇌ ATP + 1D-3-ammmonio-1-guanidiniumyl-1,3-dideoxy-scyllo-inositol(2+)  (intracellular)

13. 1D-1-Guanidino-3-amino-1,3-dideoxy-scyllo-inositol:pyruvate aminotransferase, EC 2.6.1.56
   pyruvate + 1D-3-ammmonio-1-guanidiniumyl-1,3-dideoxy-scyllo-inositol(2+) ⇌ L-alanine zwitterion + 1D-1-guanidiniumyl-1-deoxy-3-dehydro-scyllo-inositol(1+)  (intracellular)

14. R08843
   2 H(+) + 1D-1-guanidiniumyl-1-deoxy-3-dehydro-scyllo-inositol(1+) ⇌ 1-guanidiniumyl-1-deoxy-scyllo-inositol(1+)  (intracellular)

15. 1-Guanidino-1-deoxy-scyllo-inositol-4-phosphate 4-phosphohydrolase, EC 3.1.3.40
   H2O + 1-guanidino-1-deoxy-scyllo-inositol 4-phosphate(1-) ⇌ 1-guanidiniumyl-1-deoxy-scyllo-inositol(1+) + phosphate  (intracellular)

16. ATP:streptomycin 6-phosphotransferase, EC 2.7.1.72
   H(+) + streptomycin 6-phosphate(1+) + ADP ⇌ streptomycin(3+) + ATP  (intracellular)

17. Streptomycin-6-phosphate phosphohydrolase, EC 3.1.3.39
   H2O + streptomycin 6-phosphate(1+) ⇌ streptomycin(3+) + phosphate  (intracellular)

Genes: Srot_0963, Srot_1953, MetaCyc_GHEU_987_MONOMER, MetaCyc_GHEU_1989_MONOMER, MetaCyc_GHEU_2680_MONOMER, Srot_0275, MetaCyc_GHEU_283_MONOMER, Srot_2675, MetaCyc_GHEU_2718_MONOMER, Srot_2262, MetaCyc_GHEU_2303_MONOMER, Srot_2264, MetaCyc_GHEU_2305_MONOMER, Srot_2263, MetaCyc_GHEU_2304_MONOMER

Subsystem: Streptomycin biosynthesis